1496.3079.PATRIC.KEGGprot.bhi (csbl/cdifficile_diet_interactions): Pyruvate metabolism
Organism: an organism or community that the file does not name
9 reactions and 26 genes.
The model file names no subsystems; reactions are grouped by the subsystem or pathway that their identifiers have in BiGG, VMH, KEGG or MetaCyc, so a group may be only a fragment of its pathway.
Gene identifiers with a prefix, such as pdc:CDIF630_03933, appear to be sequence matches in KEGG and can belong to other species.

- (R)-S-Lactoylglutathione ⇌ GSH + 2-Oxopropanal in the cytosol. (R)-S-Lactoylglutathione methylglyoxal-lyase (isomerizing) (EC 4.4.1.5), encoded by pdc:CDIF630_03933 or efc:EFAU004_01644 or blon:BLIJ_0295 or cdf:CD630_11340 or pdu:PDUR_27595.
- H2O + (R)-S-Lactoylglutathione ⇌ GSH + H+ + D-Lactate in the cytosol. Glyoxalase Ii (EC 3.1.2.6), encoded by asul:DFR86_10350 or cck:Ccar_10345 or roc:HF520_14930 or ckl:CKL_3322 or aaq:AOC05_04190 or hals:D7D81_11320 or haxi:HAALTHF_35130n or cdf:CD630_27420 or mett:CIT01_07950 or paej:H70737_11670 or cno:NT01CX_1846.
- D-Lactate + NAD ⇌ NADH + Pyruvate + H+ in the cytosol. D-Lactate Dehydrogenase (EC 1.1.1.28), encoded by cdf:CD630_03940.
- CoA + Pyruvate ⇌ Acetyl-CoA + Formate in the cytosol. Pyruvate Formate Lyase (EC 2.3.1.54), encoded by ctae:BGI42_07810 or cazo:G3A45_10220 or cdf:CD630_07590 or pca:Pcar_1397.
- NTP + Pyruvate ⇌ NDP + Phosphoenolpyruvate + H+ in the cytosol. NTP:pyruvate O2-phosphotransferase (EC 2.7.1.40), encoded by cdc:CD196_3170.
- ATP + Phosphate + Pyruvate → PPi + AMP + Phosphoenolpyruvate + 2 H+ in the cytosol. Ppdk (EC 2.7.9.1), encoded by cdc:CD196_2254.
- NAD + L-Malate ⇌ NADH + CO2 + Pyruvate in the cytosol. 'malic' enzyme (EC 1.1.1.38, 1.1.1.39), encoded by pdc:CDIF630_01141.
- H2O + ATP + Pyruvate → Phosphate + AMP + Phosphoenolpyruvate + 3 H+ in the cytosol. ATP:pyruvate, water phosphotransferase (EC 2.7.9.2), encoded by bsu:BSU35190.
- L-Lactate ⇌ D-Lactate in the cytosol. Lactate Racemase (EC 5.1.2.1), encoded by cdf:CD630_11700.